Path2Models BMID000000142175: Toluene degradation
Organism: Echinicola vietnamensis (strain DSM 17526 / LMG 23754 / KMM 6221)
3 reactions and 2 genes.
The model assigns no subsystems; reactions are grouped by the KEGG pathway of their KEGG reaction, so a group may be only a fragment of its pathway. Arrows are two-way because the pipeline did not curate directions.

reaction | equation | compartment | EC | gene rule | PMID
MNXR7592_i: toluene,NADH:oxygen oxidoreductase (1,2-hydroxylating) | H(+) + NADH(2-) + dioxygen + toluene <-> toluene-cis-1,2-dihydrodiol + NAD(+) | intracellular | 1.14.12.11 | Echvi_1136 | -
MNXR58015_i: dienelactone hydrolase | H2O + 3-Chloro-2-methyldienelactone <-> H(+) + 3-chloro-2-methyl-maleylacetate | intracellular | 3.1.1.45 | Echvi_1640 | -
MNXR10797_i: dienelactone hydrolase | H2O + 2-chloro-5-methyl-dienelactone <-> H(+) + 2-chloro-5-methyl-maleylacetate | intracellular | 3.1.1.-, 3.1.1.45 | Echvi_1640 | -